biotin biosynthesis I in Acinetobacter sp. ANC 3813
Subsystem of 1977873.0 (lanl/friendlyNets), a genome-scale metabolic model of Acinetobacter sp. ANC 3813. It holds 10 reactions and 10 genes.
The model file names no subsystems; reactions are grouped by the subsystem or pathway that their identifiers have in BiGG, VMH, KEGG or MetaCyc, so a group may be only a fragment of its pathway.

1. rxn41452_c0, EC 2.1.1.197
   S-Adenosyl-L-methionine + Malonyl-acyl-carrierprotein- <-> S-Adenosyl-homocysteine + Malonyl-acp-methyl-ester  (cytosol)
   Genes: WP_086213578.1

2. 3-oxo-glutaryl-[acp] methyl ester synthase
   Malonyl-acp-methyl-ester + Malonyl-acyl-carrierprotein- <-> CO2 + ACP + 3-Ketoglutaryl-ACP-methyl-ester  (cytosol)
   Genes: WP_086213297.1 or WP_086213558.1 or WP_086213300.1 or WP_086213311.1

3. 3-oxo-glutaryl-[acp] methyl ester reductase, EC 1.1.1.100
   3-Ketoglutaryl-ACP-methyl-ester + NADPH + H+ <-> 3-Hydroxyglutaryl-ACP-methyl-ester + NADP  (cytosol)
   Genes: WP_086213567.1 or WP_086213298.1

4. RXN-11477, EC 4.2.1.59
   3-Hydroxyglutaryl-ACP-methyl-ester -> H2O + Enoylglutaryl-ACP-methyl-esters  (cytosol)
   Genes: WP_086212059.1

5. RXN-11478, EC 1.3.1.10
   Enoylglutaryl-ACP-methyl-esters + NADPH + H+ <-> Glutaryl-ACP-methyl-esters + NADP  (cytosol)
   Genes: WP_086212861.1

6. RXN-11479, EC 2.3.1.41
   Malonyl-acyl-carrierprotein- + Glutaryl-ACP-methyl-esters -> CO2 + ACP + 3-Ketopimeloyl-ACP-methyl-esters  (cytosol)
   Genes: WP_086213297.1 or WP_086213558.1 or WP_086213300.1 or WP_086213311.1

7. 3-oxo-pimeloyl-[acp] methyl ester reductase, EC 1.1.1.100
   3-Ketopimeloyl-ACP-methyl-esters + NADPH + H+ <-> NADP + 3-hydroxypimeloyl-ACP-methyl-esters  (cytosol)
   Genes: WP_086213567.1 or WP_086213298.1

8. RXN-11481, EC 4.2.1.59
   3-hydroxypimeloyl-ACP-methyl-esters -> H2O + Enoylpimeloyl-ACP-methyl-esters  (cytosol)
   Genes: WP_086212059.1

9. RXN-11482, EC 1.3.1.10
   Enoylpimeloyl-ACP-methyl-esters + NADPH + H+ <-> NADP + O-[S-(6-methoxycarbonylhexanoyl)pantetheine-4'-phosphoryl]-L-serine(1-) residue  (cytosol)
   Genes: WP_086212861.1

10. biotin synthase, EC 2.8.1.6
   2 S-Adenosyl-L-methionine + L-Cysteine + Dethiobiotin -> L-Alanine + 2 L-Methionine + BIOT + 2 5'-Deoxyadenosine  (cytosol)
   Genes: WP_086212159.1